One subsystem of blankName (saracardoso/Metabolic_Models), a genome-scale metabolic model of Homo sapiens: 18 reactions and 18 genes.

1. MAR04657, EC 2.3.1.37
   2-amino-3-oxoadipate + H+ -> 5-aminolevulinate + CO2  (mitochondria)
   Genes: ALAS1 or ALAS2 or CPNE7
   Evidence: PMID 7592562
   KEGG R02270 Closed in the default model.

2. MAR04744, EC 4.2.1.24
   2 5-aminolevulinate -> H+ + 2 H2O + porphobilinogen  (cytosol)
   Genes: ALAD
   Evidence: PMID 15144063, 2394940
   Rhea 24065, 24064; KEGG R00036; MetaNetX MNXR103095

3. MAR04746, EC 2.5.1.61
   H2O + 4 porphobilinogen -> 4 H+ + hydroxymethylbilane + 4 NH3  (cytosol)
   Genes: HMBS
   Evidence: PMID 1418238
   Rhea 13186, 13185; KEGG R00084; MetaNetX MNXR100658

4. MAR04748, EC 4.2.1.75
   hydroxymethylbilane -> H2O + uroporphyrinogen III  (cytosol)
   Genes: UROS
   Evidence: PMID 3138984, 6466301, 7092213
   Rhea 18966, 18965; KEGG R03165; MetaNetX MNXR105139

5. MAR04750, EC 4.1.1.37
   4 H+ + uroporphyrinogen III -> 4 CO2 + coproporphyrinogen III  (cytosol)
   Genes: UROD
   Rhea 19866, 19865; KEGG R03197; MetaNetX MNXR105140

6. MAR04752, EC 1.3.3.3
   coproporphyrinogen III + 2 H+ + O2 -> 2 CO2 + 2 H2O + protoporphyrinogen IX  (cytosol)
   Genes: CPOX
   Evidence: PMID 11248690, 16176984, 16239244
   Rhea 18258, 18257; KEGG R03220; MetaNetX MNXR96880

7. MAR04757, EC 1.3.3.4
   3 O2 + protoporphyrinogen IX -> 3 H2O2 + protoporphyrin  (cytosol)
   Genes: PPOX
   KEGG R03222; MetaNetX MNXR103128

8. MAR04770
   coproporphyrin III + 6 H+ <-> coproporphyrinogen III  (cytosol)
   Evidence: PMID 11281297

9. MAR04769
   6 H+ + uroporphyrin I <-> uroporphyrinogen III  (cytosol)
   Evidence: PMID 11281297

10. MAR04771
   H2O + uroporphyrinogen I <-> hydroxymethylbilane  (cytosol)
   KEGG R03166; MetaNetX MNXR105136

11. MAR04755, EC 1.3.3.4
   3 O2 + protoporphyrinogen IX -> 3 H2O2 + protoporphyrin  (mitochondria)
   Genes: PPOX
   Evidence: PMID 14535846, 16621625, 9578577
   KEGG R03222; MetaNetX MNXR103128, MNXR103132

12. MAR04758, EC 4.99.1.1
   Fe2+ [mitochondria] + protoporphyrin [mitochondria] -> 2 H+ [cytosol] + heme [mitochondria]
   Genes: FECH
   Evidence: PMID 11175906, 11215517, 11853551, 11947230, 1624416, 182145, 2310748, 3196293, 3702737, 406931, 6425295, 7309736, 8818224, 9712849, 9808757
   Rhea 22586, 22584; KEGG R00310; MetaNetX MNXR99471

13. MAR04764, EC 1.3.1.24
   biliverdin + H+ + NADH -> bilirubin + NAD+  (cytosol)
   Genes: BLVRB or BLVRA
   KEGG R02391; MetaNetX MNXR96260

14. MAR04772, EC 4.1.1.37
   4 H+ + uroporphyrinogen I -> 4 CO2 + coproporphyrinogen I  (cytosol)
   Genes: UROD
   Evidence: PMID 17360334
   Rhea 31240, 31239; KEGG R04972; MetaNetX MNXR105141, MNXR105381

15. MAR04773
   coproporphyrin I + 6 H+ <-> coproporphyrinogen I  (cytosol)
   Evidence: PMID 11281297
   MetaNetX MNXR103784

16. MAR08634, EC 1.5.1.30, 1.3.1.24
   biliverdin + H+ + NADPH -> bilirubin + NADP+  (cytosol)
   Genes: BLVRB or BLVRA
   KEGG R02393; MetaNetX MNXR96259

17. MAR03991, EC 1.16.3.1
   4 Fe2+ + 4 H+ + O2 -> 4 Fe3+ + 2 H2O  (extracellular)
   Genes: CP or HPS3 or FXN or FTH1 or FTMT
   Evidence: PMID 16405854, 2154449, 9162052, 9722559
   KEGG R00078; MetaNetX MNXR99561

18. MAR06395, EC 1.-.-.-
   ascorbate + 2 Fe3+ -> dehydroascorbic acid + 2 Fe2+ + 2 H+  (extracellular)
   Genes: CYBRD1
   MetaNetX MNXR99523

Subsystem: Porphyrin metabolism